SRR9275512.asm1 (Gibbons-Lab/2021_microbiome_course_data): Glycine, serine and threonine metabolism
Organism: an organism or community that the file does not name
8 reactions and 6 genes.
The model file names no subsystems; reactions are grouped by the subsystem or pathway that their identifiers have in BiGG, VMH, KEGG or MetaCyc, so a group may be only a fragment of its pathway.

reaction | equation | compartment | EC | gene rule | PMID
ALAS | Glycine + H+ + Succinyl-CoA <=> 5-Amino-4-oxopentanoate + CO2 + Coenzyme A | cytosol | - | - | -
CHOLD3 | Choline + Nicotinamide adenine dinucleotide phosphate => Betaine aldehyde + H+ + Nicotinamide adenine dinucleotide phosphate - reduced | cytosol | - | k141_31_137 or k141_31_211 | -
Betaine-aldehyde dehydrogenase | Betaine aldehyde + H2O + Nicotinamide adenine dinucleotide => Glycine betaine + 2 H+ + Nicotinamide adenine dinucleotide - reduced | cytosol | 1.2.1.8 | - | -
Glycine-cleavage complex | Glycine + H+ + Lipoylprotein S2X => S Aminomethyldihydrolipoylprotein CH6NS2X + CO2 | cytosol | 1.4.4.2 | k141_12_18 | -
2-Oxobutanoate dehydrogenase, cytosolic | 2-Oxobutanoate + Coenzyme A + Nicotinamide adenine dinucleotide => CO2 + Nicotinamide adenine dinucleotide - reduced + Propanoyl-CoA | cytosol | - | k141_39_220 | -
SERDA | L-Serine => 2-aminoprop-2-enoate + H2O + H+ | cytosol | - | k141_43_35 | -
APDH | 2-aminoprop-2-enoate + H2O + H+ => Ammonium + Pyruvate | cytosol | - | - | -
L-serine ammonia-lyase | L-Serine => H+ + Ammonia + Pyruvate | cytosol | 4.3.1.15, 4.3.1.17, 4.3.1.19 | k141_40_3 | -